Pathway: Biosynthesis of amino acids - Klebsiella pneumoniae CG43
KEGG pathway kpi01230
Organism: Klebsiella pneumoniae CG43 (Prokaryotes > Bacteria > Enterobacteria > Klebsiella)
Derived from the reference map by orthology, which does not show that the pathway is active here.
Class: Pathway map

This map presents a modular architecture of the biosynthesis pathways of twenty amino acids, which may be viewed as consisting of the core part and its extensions. The core part is the KEGG module for conversion of three-carbon compounds from glyceraldehyde-3P to pyruvate, together with the pathways around serine and glycine. This KEGG module is the most conserved one in the KEGG MODULE database and is found in almost all the completely sequenced genomes. The extensions are the pathways containing the reaction modules RM001, RM033, RM032, and RM002 for biosynthesis of branched-chain amino acids (left) and basic amino acids (bottom), and the pathways for biosynthesis of histidine and aromatic amino acids (top right). It is interesting to note that the so-called essential amino acids that cannot be synthesized in human and other organisms generally appear in these extensions. Furthermore, the bottom extension of basic amino acids appears to be most divergent containing multiple pathways for lysine biosynthesis and multiple gene sets for arginine biosynthesis.

[Valine/isoleucine biosynthesis, pyruvate => valine / 2-oxobutanoate => isoleucine (module M00019, complete in this genome)]
(1) Pyruvate => (S)-2-Acetolactate. (S)-2-Acetolactate + CO2 <=> 2 Pyruvate (R00226, EC 2.2.1.6). Catalysed by acetolactate synthase I/II/III large subunit: D364_00365, D364_10580, D364_15725, D364_17295, D364_20825, D364_21740; acetolactate synthase I/III small subunit: ilvH (D364_00370), D364_20820; acetolactate synthase II small subunit: ilvM (D364_21745).
(2) (S)-2-Acetolactate <=> 3-Hydroxy-3-methyl-2-oxobutanoic acid (R05071, EC 1.1.1.86). Catalysed by ketol-acid reductoisomerase: D364_21770.
(3) 3-Hydroxy-3-methyl-2-oxobutanoic acid => (R)-2,3-Dihydroxy-3-methylbutanoate. (R)-2,3-Dihydroxy-3-methylbutanoate + NADP+ <=> 3-Hydroxy-3-methyl-2-oxobutanoic acid + NADPH + H+ (R04440, EC 1.1.1.86). Catalysed by ketol-acid reductoisomerase: D364_21770.
Alternative to steps 2-3: (S)-2-Acetolactate => (R)-2,3-Dihydroxy-3-methylbutanoate. (R)-2,3-Dihydroxy-3-methylbutanoate + NADP+ <=> (S)-2-Acetolactate + NADPH + H+ (R04439, EC 1.1.1.86). Catalysed by ketol-acid reductoisomerase: D364_21770.
(4) (R)-2,3-Dihydroxy-3-methylbutanoate => 3-Methyl-2-oxobutanoic acid. (R)-2,3-Dihydroxy-3-methylbutanoate <=> 3-Methyl-2-oxobutanoic acid + H2O (R04441, EC 4.2.1.9). Catalysed by dihydroxy-acid dehydratase: D364_21755.
(5) 3-Methyl-2-oxobutanoic acid <=> L-Valine. L-Valine + 2-Oxoglutarate <=> 3-Methyl-2-oxobutanoic acid + L-Glutamate (R01214, EC 2.6.1.42). Catalysed by branched-chain amino acid aminotransferase: D364_21750.
(6) New starting compound: 2-Oxobutanoate => (S)-2-Aceto-2-hydroxybutanoate. Pyruvate + 2-Oxobutanoate <=> (S)-2-Aceto-2-hydroxybutanoate + CO2 (R08648, EC 2.2.1.6). Catalysed by acetolactate synthase I/II/III large subunit: D364_00365, D364_10580, D364_15725, D364_17295, D364_20825, D364_21740; acetolactate synthase I/III small subunit: ilvH, D364_20820; acetolactate synthase II small subunit: ilvM.
(7) (S)-2-Aceto-2-hydroxybutanoate <=> (R)-3-Hydroxy-3-methyl-2-oxopentanoate (R05069, EC 1.1.1.86). Catalysed by ketol-acid reductoisomerase: D364_21770.
(8) (R)-3-Hydroxy-3-methyl-2-oxopentanoate => (R)-2,3-Dihydroxy-3-methylpentanoate. (R)-2,3-Dihydroxy-3-methylpentanoate + NADP+ <=> (R)-3-Hydroxy-3-methyl-2-oxopentanoate + NADPH + H+ (R05068, EC 1.1.1.86). Catalysed by ketol-acid reductoisomerase: D364_21770.
(9) (R)-2,3-Dihydroxy-3-methylpentanoate => (S)-3-Methyl-2-oxopentanoic acid. (R)-2,3-Dihydroxy-3-methylpentanoate <=> (S)-3-Methyl-2-oxopentanoic acid + H2O (R05070, EC 4.2.1.9). Catalysed by dihydroxy-acid dehydratase: D364_21755.
(10) (S)-3-Methyl-2-oxopentanoic acid <=> L-Isoleucine. L-Isoleucine + 2-Oxoglutarate <=> (S)-3-Methyl-2-oxopentanoic acid + L-Glutamate (R02199, EC 2.6.1.42). Catalysed by branched-chain amino acid aminotransferase: D364_21750.

[Lysine biosynthesis, succinyl-DAP pathway, aspartate => lysine (module M00016, complete in this genome)]
(1) L-Aspartate => 4-Phospho-L-aspartate. ATP + L-Aspartate <=> ADP + 4-Phospho-L-aspartate (R00480, EC 2.7.2.4). Catalysed by aspartate kinase: D364_22470; bifunctional aspartokinase / homoserine dehydrogenase 1: thrA (D364_00005); bifunctional aspartokinase / homoserine dehydrogenase 2: metL (D364_21575).
(2) 4-Phospho-L-aspartate => L-Aspartate 4-semialdehyde. L-Aspartate 4-semialdehyde + Orthophosphate + NADP+ <=> 4-Phospho-L-aspartate + NADPH + H+ (R02291, EC 1.2.1.11). Catalysed by aspartate-semialdehyde dehydrogenase: D364_09085, D364_19440.
(3) L-Aspartate 4-semialdehyde => (2S,4S)-4-Hydroxy-2,3,4,5-tetrahydrodipicolinate. L-Aspartate 4-semialdehyde + Pyruvate <=> (2S,4S)-4-Hydroxy-2,3,4,5-tetrahydrodipicolinate + H2O (R10147, EC 4.3.3.7). Catalysed by 4-hydroxy-tetrahydrodipicolinate synthase: D364_08315, D364_12235, D364_14325.
(4) (2S,4S)-4-Hydroxy-2,3,4,5-tetrahydrodipicolinate => 2,3,4,5-Tetrahydrodipicolinate. 2,3,4,5-Tetrahydrodipicolinate + NAD+ + H2O <=> (2S,4S)-4-Hydroxy-2,3,4,5-tetrahydrodipicolinate + NADH + H+ (R04198, EC 1.17.1.8). Catalysed by 4-hydroxy-tetrahydrodipicolinate reductase: D364_00135. Alternatively: 2,3,4,5-Tetrahydrodipicolinate + NADP+ + H2O <=> (2S,4S)-4-Hydroxy-2,3,4,5-tetrahydrodipicolinate + NADPH + H+ (R04199, EC 1.17.1.8). Catalysed by 4-hydroxy-tetrahydrodipicolinate reductase: D364_00135.
(5) 2,3,4,5-Tetrahydrodipicolinate => N-Succinyl-2-L-amino-6-oxoheptanedioate. Succinyl-CoA + 2,3,4,5-Tetrahydrodipicolinate + H2O <=> CoA + N-Succinyl-2-L-amino-6-oxoheptanedioate (R04365, EC 2.3.1.117). Catalysed by 2,3,4,5-tetrahydropyridine-2,6-dicarboxylate N-succinyltransferase: dapD (D364_00860).
(6) N-Succinyl-2-L-amino-6-oxoheptanedioate => N-Succinyl-LL-2,6-diaminoheptanedioate. N-Succinyl-LL-2,6-diaminoheptanedioate + 2-Oxoglutarate <=> N-Succinyl-2-L-amino-6-oxoheptanedioate + L-Glutamate (R04475, EC 2.6.1.17). Catalysed by acetylornithine/N-succinyldiaminopimelate aminotransferase: argD (D364_19165).
(7) N-Succinyl-LL-2,6-diaminoheptanedioate => LL-2,6-Diaminoheptanedioate. N-Succinyl-LL-2,6-diaminoheptanedioate + H2O <=> Succinate + LL-2,6-Diaminoheptanedioate (R02734, EC 3.5.1.18). Catalysed by succinyl-diaminopimelate desuccinylase: D364_08890, D364_14290.
(8) LL-2,6-Diaminoheptanedioate <=> meso-2,6-Diaminoheptanedioate (R02735, EC 5.1.1.7). Catalysed by diaminopimelate epimerase: dapF (D364_21950).
(9) meso-2,6-Diaminoheptanedioate => L-Lysine. meso-2,6-Diaminoheptanedioate <=> L-Lysine + CO2 (R00451, EC 4.1.1.20). Catalysed by diaminopimelate decarboxylase: D364_16510.

[Methionine biosynthesis, aspartate => homoserine => methionine (module M00017, complete in this genome)]
(1) L-Aspartate => 4-Phospho-L-aspartate. Reaction R00480 (D364_22470, thrA, metL), as in step 1 of module M00016.
(2) 4-Phospho-L-aspartate => L-Aspartate 4-semialdehyde. Reaction R02291 (D364_09085, D364_19440), as in step 2 of module M00016.
(3) L-Aspartate 4-semialdehyde => L-Homoserine. L-Homoserine + NAD+ <=> L-Aspartate 4-semialdehyde + NADH + H+ (R01773, EC 1.1.1.3). Catalysed by bifunctional aspartokinase / homoserine dehydrogenase 1: thrA; bifunctional aspartokinase / homoserine dehydrogenase 2: metL. Alternatively: L-Homoserine + NADP+ <=> L-Aspartate 4-semialdehyde + NADPH + H+ (R01775, EC 1.1.1.3). Catalysed by bifunctional aspartokinase / homoserine dehydrogenase 1: thrA; bifunctional aspartokinase / homoserine dehydrogenase 2: metL.
(4) L-Homoserine => O-Succinyl-L-homoserine. Succinyl-CoA + L-Homoserine <=> CoA + O-Succinyl-L-homoserine (R01777, EC 2.3.1.46). Catalysed by homoserine O-succinyltransferase/O-acetyltransferase: D364_22380.
(5) O-Succinyl-L-homoserine => L-Cystathionine. O-Succinyl-L-homoserine + L-Cysteine <=> L-Cystathionine + Succinate (R03260, EC 2.5.1.48). Catalysed by cystathionine gamma-synthase: D364_21570.
(6) From the product of step 3: L-Homoserine => O-Phospho-L-homoserine. ATP + L-Homoserine <=> ADP + O-Phospho-L-homoserine (R01771, EC 2.7.1.39). Catalysed by homoserine kinase: D364_00010.
(7) O-Phospho-L-homoserine => L-Cystathionine. Reaction R13363. No gene is listed for this step.
(8) L-Cystathionine => L-Homocysteine. L-Cystathionine + H2O <=> L-Homocysteine + Ammonia + Pyruvate (R01286, EC 4.4.1.13). Catalysed by cysteine-S-conjugate beta-lyase: D364_17655; cysteine-S-conjugate beta-lyase: D364_07415.
(9) L-Homocysteine => L-Methionine. 5-Methyltetrahydrofolate + L-Homocysteine <=> Tetrahydrofolate + L-Methionine (R00946, EC 2.1.1.13). Catalysed by 5-methyltetrahydrofolate--homocysteine methyltransferase: metH (D364_22405). Alternatively: 5-Methyltetrahydropteroyltri-L-glutamate + L-Homocysteine <=> Tetrahydropteroyltri-L-glutamate + L-Methionine (R04405, EC 2.1.1.14). Catalysed by 5-methyltetrahydropteroyltriglutamate--homocysteine methyltransferase: D364_11030, D364_22035.

[Histidine biosynthesis, PRPP => histidine (module M00026, complete in this genome)]
(1) 5-Phospho-alpha-D-ribose 1-diphosphate => 1-(5-Phospho-D-ribosyl)-ATP. 1-(5-Phospho-D-ribosyl)-ATP + Diphosphate <=> ATP + 5-Phospho-alpha-D-ribose 1-diphosphate (R01071, EC 2.4.2.17). Catalysed by ATP phosphoribosyltransferase: hisG (D364_12640).
(2) 1-(5-Phospho-D-ribosyl)-ATP => Phosphoribosyl-AMP. 1-(5-Phospho-D-ribosyl)-ATP + H2O <=> Phosphoribosyl-AMP + Diphosphate (R04035, EC 3.6.1.31). Catalysed by phosphoribosyl-AMP cyclohydrolase / phosphoribosyl-ATP pyrophosphohydrolase: D364_12675.
(3) Phosphoribosyl-AMP => 5-(5-Phospho-D-ribosylaminoformimino)-1-(5-phosphoribosyl)-imidazole-4-carboxamide. Phosphoribosyl-AMP + H2O <=> 5-(5-Phospho-D-ribosylaminoformimino)-1-(5-phosphoribosyl)-imidazole-4-carboxamide (R04037, EC 3.5.4.19). Catalysed by phosphoribosyl-AMP cyclohydrolase / phosphoribosyl-ATP pyrophosphohydrolase: D364_12675.
(4) 5-(5-Phospho-D-ribosylaminoformimino)-1-(5-phosphoribosyl)-imidazole-4-carboxamide <=> N-(5'-Phospho-D-1'-ribulosylformimino)-5-amino-1-(5''-phospho-D-ribosyl)-4-imidazolecarboxamide (R04640, EC 5.3.1.16). Catalysed by phosphoribosylformimino-5-aminoimidazole carboxamide ribotide isomerase: D364_12665.
(5) N-(5'-Phospho-D-1'-ribulosylformimino)-5-amino-1-(5''-phospho-D-ribosyl)-4-imidazolecarboxamide => D-erythro-1-(Imidazol-4-yl)glycerol 3-phosphate. N-(5'-Phospho-D-1'-ribulosylformimino)-5-amino-1-(5''-phospho-D-ribosyl)-4-imidazolecarboxamide + L-Glutamine <=> D-erythro-1-(Imidazol-4-yl)glycerol 3-phosphate + 1-(5'-Phosphoribosyl)-5-amino-4-imidazolecarboxamide + L-Glutamate (R04558, EC 4.3.2.10). Catalysed by imidazole glycerol-phosphate synthase subunit HisF: D364_12670; imidazole glycerol-phosphate synthase subunit HisH: hisH (D364_12660).
(6) D-erythro-1-(Imidazol-4-yl)glycerol 3-phosphate => 3-(Imidazol-4-yl)-2-oxopropyl phosphate. D-erythro-1-(Imidazol-4-yl)glycerol 3-phosphate <=> 3-(Imidazol-4-yl)-2-oxopropyl phosphate + H2O (R03457, EC 4.2.1.19). Catalysed by imidazoleglycerol-phosphate dehydratase / histidinol-phosphatase: D364_12655.
(7) 3-(Imidazol-4-yl)-2-oxopropyl phosphate => L-Histidinol phosphate. L-Histidinol phosphate + 2-Oxoglutarate <=> 3-(Imidazol-4-yl)-2-oxopropyl phosphate + L-Glutamate (R03243, EC 2.6.1.9). Catalysed by histidinol-phosphate aminotransferase: D364_12650.
(8) L-Histidinol phosphate => L-Histidinol. L-Histidinol phosphate + H2O <=> L-Histidinol + Orthophosphate (R03013, EC 3.1.3.15). Catalysed by imidazoleglycerol-phosphate dehydratase / histidinol-phosphatase: D364_12655.
(9) L-Histidinol => L-Histidinal. L-Histidinol + NAD+ <=> L-Histidinal + NADH + H+ (R03012, EC 1.1.1.23). Catalysed by histidinol dehydrogenase: hisD (D364_12645).
(10) L-Histidinal => L-Histidine. L-Histidinal + H2O + NAD+ <=> L-Histidine + NADH + H+ (R01163, EC 1.1.1.23). Catalysed by histidinol dehydrogenase: hisD.

[Shikimate pathway, phosphoenolpyruvate + erythrose-4P => chorismate (module M00022, complete in this genome)]
(1) Phosphoenolpyruvate + D-Erythrose 4-phosphate => 2-Dehydro-3-deoxy-D-arabino-heptonate 7-phosphate. Phosphoenolpyruvate + D-Erythrose 4-phosphate + H2O <=> 2-Dehydro-3-deoxy-D-arabino-heptonate 7-phosphate + Orthophosphate (R01826, EC 2.5.1.54). Catalysed by 3-deoxy-7-phosphoheptulonate synthase: D364_03970, D364_11080, D364_15005.
(2) 2-Dehydro-3-deoxy-D-arabino-heptonate 7-phosphate => 3-Dehydroquinate. 2-Dehydro-3-deoxy-D-arabino-heptonate 7-phosphate <=> 3-Dehydroquinate + Orthophosphate (R03083, EC 4.2.3.4). Catalysed by 3-dehydroquinate synthase: aroB (D364_19240).
(3) 3-Dehydroquinate => 3-Dehydroshikimate. 3-Dehydroquinate <=> 3-Dehydroshikimate + H2O (R03084, EC 4.2.1.10). Catalysed by 3-dehydroquinate dehydratase I: D364_00315; 3-dehydroquinate dehydratase II: D364_18750.
(4) 3-Dehydroshikimate => Shikimate. Shikimate + NADP+ <=> 3-Dehydroshikimate + NADPH + H+ (R02413, EC 1.1.1.25). Catalysed by shikimate dehydrogenase: D364_18845, D364_22415.
(5) Shikimate => Shikimate 3-phosphate. ATP + Shikimate <=> ADP + Shikimate 3-phosphate (R02412, EC 2.7.1.71). Catalysed by shikimate kinase: aroL (D364_01690), aroK (D364_19245).
(6) Shikimate 3-phosphate => 5-O-(1-Carboxyvinyl)-3-phosphoshikimate. Phosphoenolpyruvate + Shikimate 3-phosphate <=> Orthophosphate + 5-O-(1-Carboxyvinyl)-3-phosphoshikimate (R03460, EC 2.5.1.19). Catalysed by 3-phosphoshikimate 1-carboxyvinyltransferase: D364_04905.
(7) 5-O-(1-Carboxyvinyl)-3-phosphoshikimate => Chorismate. 5-O-(1-Carboxyvinyl)-3-phosphoshikimate <=> Chorismate + Orthophosphate (R01714, EC 4.2.3.5). Catalysed by chorismate synthase: D364_13850.

[Tryptophan biosynthesis, chorismate => tryptophan (module M00023, complete in this genome)]
(1) Chorismate => Anthranilate. Chorismate + Ammonia <=> Anthranilate + Pyruvate + H2O (R00985, EC 4.1.3.27). Catalysed by anthranilate synthase component I: D364_06540; anthranilate synthase/phosphoribosyltransferase: D364_06535. Alternatively: Chorismate + L-Glutamine <=> Anthranilate + Pyruvate + L-Glutamate (R00986, EC 4.1.3.27). Catalysed by anthranilate synthase component I: D364_06540; anthranilate synthase/phosphoribosyltransferase: D364_06535.
(2) Anthranilate => N-(5-Phospho-D-ribosyl)anthranilate. N-(5-Phospho-D-ribosyl)anthranilate + Diphosphate <=> Anthranilate + 5-Phospho-alpha-D-ribose 1-diphosphate (R01073, EC 2.4.2.18). Catalysed by anthranilate synthase/phosphoribosyltransferase: D364_06535.
(3) N-(5-Phospho-D-ribosyl)anthranilate <=> 1-(2-Carboxyphenylamino)-1-deoxy-D-ribulose 5-phosphate (R03509, EC 5.3.1.24). Catalysed by indole-3-glycerol phosphate synthase / phosphoribosylanthranilate isomerase: D364_06530.
(4) 1-(2-Carboxyphenylamino)-1-deoxy-D-ribulose 5-phosphate => Indoleglycerol phosphate. 1-(2-Carboxyphenylamino)-1-deoxy-D-ribulose 5-phosphate <=> Indoleglycerol phosphate + CO2 + H2O (R03508, EC 4.1.1.48). Catalysed by indole-3-glycerol phosphate synthase / phosphoribosylanthranilate isomerase: D364_06530.
(5) Indoleglycerol phosphate => L-Tryptophan. L-Serine + Indoleglycerol phosphate <=> L-Tryptophan + D-Glyceraldehyde 3-phosphate + H2O (R02722, EC 4.2.1.20). Catalysed by tryptophan synthase alpha chain: D364_06520; tryptophan synthase beta chain: D364_06525.

[Glycolysis, core module involving three-carbon compounds (module M00002, complete in this genome)]
(1) Glycerone phosphate <=> D-Glyceraldehyde 3-phosphate. D-Glyceraldehyde 3-phosphate <=> Glycerone phosphate (R01015, EC 5.3.1.1). Catalysed by triosephosphate isomerase (TIM): D364_20465.
(2) D-Glyceraldehyde 3-phosphate <=> 3-Phospho-D-glyceroyl phosphate. D-Glyceraldehyde 3-phosphate + Orthophosphate + NAD+ <=> 3-Phospho-D-glyceroyl phosphate + NADH + H+ (R01061, EC 1.2.1.12). Catalysed by glyceraldehyde 3-phosphate dehydrogenase (phosphorylating): D364_06210, D364_07365, D364_08760.
(3) 3-Phospho-D-glyceroyl phosphate <=> 3-Phospho-D-glycerate. ATP + 3-Phospho-D-glycerate <=> ADP + 3-Phospho-D-glyceroyl phosphate (R01512, EC 2.7.2.3). Catalysed by phosphoglycerate kinase: D364_17270.
(4) 3-Phospho-D-glycerate <=> 2-Phospho-D-glycerate. 2-Phospho-D-glycerate <=> 3-Phospho-D-glycerate (R01518, EC 5.4.2.11, 5.4.2.12). Catalysed by 2,3-bisphosphoglycerate-dependent phosphoglycerate mutase: gpmA (D364_03975); 2,3-bisphosphoglycerate-independent phosphoglycerate mutase: D364_20225; 2,3-bisphosphoglycerate-dependent phosphoglycerate mutase: D364_24745.
(5) 2-Phospho-D-glycerate <=> Phosphoenolpyruvate. 2-Phospho-D-glycerate <=> Phosphoenolpyruvate + H2O (R00658, EC 4.2.1.11). Catalysed by enolase 1/2/3: eno (D364_15920).
(6) Phosphoenolpyruvate => Pyruvate. ATP + Pyruvate <=> ADP + Phosphoenolpyruvate (R00200, EC 2.7.1.40). Catalysed by pyruvate kinase: D364_10930, D364_12045.

[Ornithine biosynthesis, glutamate => ornithine (module M00028, complete in this genome)]
(1) L-Glutamate => N-Acetyl-L-glutamate. Acetyl-CoA + L-Glutamate <=> CoA + N-Acetyl-L-glutamate (R00259, EC 2.3.1.1). Catalysed by amino-acid N-acetyltransferase: D364_16375.
(2) N-Acetyl-L-glutamate => N-Acetyl-L-glutamate 5-phosphate. ATP + N-Acetyl-L-glutamate <=> ADP + N-Acetyl-L-glutamate 5-phosphate (R02649, EC 2.7.2.8). Catalysed by acetylglutamate kinase: D364_21645.
(3) N-Acetyl-L-glutamate 5-phosphate => N-Acetyl-L-glutamate 5-semialdehyde. N-Acetyl-L-glutamate 5-semialdehyde + Orthophosphate + NADP+ <=> N-Acetyl-L-glutamate 5-phosphate + NADPH + H+ (R03443, EC 1.2.1.38). Catalysed by N-acetyl-gamma-glutamyl-phosphate reductase: D364_21640.
(4) N-Acetyl-L-glutamate 5-semialdehyde => N-Acetylornithine. N-Acetylornithine + 2-Oxoglutarate <=> N-Acetyl-L-glutamate 5-semialdehyde + L-Glutamate (R02283, EC 2.6.1.11). Catalysed by acetylornithine/N-succinyldiaminopimelate aminotransferase: argD.
(5) N-Acetylornithine => L-Ornithine. N-Acetylornithine + H2O <=> Acetate + L-Ornithine (R00669, EC 3.5.1.16). Catalysed by acetylornithine deacetylase: D364_21635.

[Pentose phosphate pathway, non-oxidative phase, fructose-6P => ribose-5P (module M00007, complete in this genome)]
(1) D-Fructose 6-phosphate + D-Glyceraldehyde 3-phosphate <=> D-Erythrose 4-phosphate + D-Xylulose 5-phosphate (R01067, EC 2.2.1.1). Catalysed by transketolase: D364_03145, D364_03150, D364_04335, D364_04340, D364_05845, D364_14260, D364_17280.
(2) D-Erythrose 4-phosphate + D-Fructose 6-phosphate <=> Sedoheptulose 7-phosphate + D-Glyceraldehyde 3-phosphate. Sedoheptulose 7-phosphate + D-Glyceraldehyde 3-phosphate <=> D-Erythrose 4-phosphate + D-Fructose 6-phosphate (R08575, EC 2.2.1.2). Catalysed by transaldolase: D364_00035, D364_05840, D364_14255.
(3) Sedoheptulose 7-phosphate + D-Glyceraldehyde 3-phosphate <=> D-Ribose 5-phosphate + D-Xylulose 5-phosphate (R01641, EC 2.2.1.1). Catalysed by transketolase: D364_03145, D364_03150, D364_04335, D364_04340, D364_05845, D364_14260, D364_17280.
(4) D-Xylulose 5-phosphate <=> D-Ribulose 5-phosphate. D-Ribulose 5-phosphate <=> D-Xylulose 5-phosphate (R01529, EC 5.1.3.1). Catalysed by ribulose-phosphate 3-epimerase: D364_19225.
(5) D-Ribulose 5-phosphate <=> D-Ribose 5-phosphate. D-Ribose 5-phosphate <=> D-Ribulose 5-phosphate (R01056, EC 5.3.1.6). Catalysed by ribose 5-phosphate isomerase A: D364_17240; ribose 5-phosphate isomerase B: D364_05835.

[Serine biosynthesis, glycerate-3P => serine (module M00020, complete in this genome)]
(1) 3-Phospho-D-glycerate <=> 3-Phosphonooxypyruvate. 3-Phospho-D-glycerate + NAD+ <=> 3-Phosphonooxypyruvate + NADH + H+ (R01513, EC 1.1.1.95). Catalysed by D-3-phosphoglycerate dehydrogenase / 2-oxoglutarate reductase: D364_01285, D364_03340, D364_08310, D364_17235.
(2) 3-Phosphonooxypyruvate <=> O-Phospho-L-serine. O-Phospho-L-serine + 2-Oxoglutarate <=> 3-Phosphonooxypyruvate + L-Glutamate (R04173, EC 2.6.1.52). Catalysed by phosphoserine aminotransferase: D364_04900.
(3) O-Phospho-L-serine => L-Serine. O-Phospho-L-serine + H2O <=> L-Serine + Orthophosphate (R00582, EC 3.1.3.3). Catalysed by phosphoserine phosphatase: serB (D364_24710).

[Phenylalanine biosynthesis, chorismate => phenylpyruvate => phenylalanine (module M00024, complete in this genome)]
(1) Chorismate <=> Prephenate (R01715, EC 5.4.99.5). Catalysed by chorismate mutase / prephenate dehydratase: pheA (D364_14990); chorismate mutase / prephenate dehydrogenase: tyrA (D364_15000).
(2) Prephenate => Phenylpyruvate. Prephenate <=> Phenylpyruvate + H2O + CO2 (R01373, EC 4.2.1.51, 4.2.1.91). Catalysed by cyclohexadienyl dehydratase: D364_15200; chorismate mutase / prephenate dehydratase: pheA.
(3) Phenylpyruvate => L-Phenylalanine. L-Phenylalanine + 2-Oxoglutarate <=> Phenylpyruvate + L-Glutamate (R00694, EC 2.6.1.1, 2.6.1.57, 2.6.1.9). Catalysed by aspartate aminotransferase: D364_05000; histidinol-phosphate aminotransferase: D364_12650; aromatic-amino-acid transaminase: D364_07050, D364_22615.

[Tyrosine biosynthesis, chorismate => HPP => tyrosine (module M00025, complete in this genome)]
(1) Chorismate => Prephenate. Reaction R01715 (pheA, tyrA), as in step 1 of module M00024.
(2) Prephenate => 3-(4-Hydroxyphenyl)pyruvate. Prephenate + NAD+ <=> 3-(4-Hydroxyphenyl)pyruvate + CO2 + NADH + H+ (R01728, EC 1.3.1.12). Catalysed by chorismate mutase / prephenate dehydrogenase: tyrA.
(3) 3-(4-Hydroxyphenyl)pyruvate => L-Tyrosine. L-Tyrosine + 2-Oxoglutarate <=> 3-(4-Hydroxyphenyl)pyruvate + L-Glutamate (R00734, EC 2.6.1.1, 2.6.1.57, 2.6.1.9). Catalysed by aspartate aminotransferase: D364_05000; histidinol-phosphate aminotransferase: D364_12650; aromatic-amino-acid transaminase: D364_07050, D364_22615.

[Citrate cycle, first carbon oxidation, oxaloacetate => 2-oxoglutarate (module M00010, complete in this genome)]
(1) Oxaloacetate + Acetyl-CoA => Citrate. Citrate + CoA <=> Acetyl-CoA + H2O + Oxaloacetate (R00351, EC 2.3.3.1). Catalysed by citrate synthase: gltA (D364_02510), gltA (D364_03810).
(2) Citrate => Isocitrate. Citrate <=> cis-Aconitate + H2O (R01325, EC 4.2.1.3). Catalysed by aconitate hydratase: D364_06615; aconitate hydratase 2 / 2-methylisocitrate dehydratase: D364_00580. Then: Isocitrate <=> cis-Aconitate + H2O (R01900, EC 4.2.1.3). Catalysed by aconitate hydratase: D364_06615; aconitate hydratase 2 / 2-methylisocitrate dehydratase: D364_00580. Alternatively: Citrate <=> Isocitrate (R01324, EC 4.2.1.3). Catalysed by aconitate hydratase: D364_06615; aconitate hydratase 2 / 2-methylisocitrate dehydratase: D364_00580.
(3) Isocitrate => 2-Oxoglutarate. Isocitrate + NADP+ <=> Oxalosuccinate + NADPH + H+ (R01899, EC 1.1.1.42). Catalysed by isocitrate dehydrogenase: D364_05935. Then: Oxalosuccinate <=> 2-Oxoglutarate + CO2 (R00268, EC 1.1.1.42). Catalysed by isocitrate dehydrogenase: D364_05935. Alternatively: Isocitrate + NADP+ <=> 2-Oxoglutarate + CO2 + NADPH + H+ (R00267, EC 1.1.1.42). Catalysed by isocitrate dehydrogenase: D364_05935.

[Proline biosynthesis, glutamate => proline (module M00015, complete in this genome)]
(1) L-Glutamate => L-Glutamyl 5-phosphate. ATP + L-Glutamate <=> ADP + L-Glutamyl 5-phosphate (R00239, EC 2.7.2.11). Catalysed by glutamate 5-kinase: D364_01420.
(2) L-Glutamyl 5-phosphate => L-Glutamate 5-semialdehyde. L-Glutamate 5-semialdehyde + Orthophosphate + NADP+ <=> L-Glutamyl 5-phosphate + NADPH + H+ (R03313, EC 1.2.1.41). Catalysed by glutamate-5-semialdehyde dehydrogenase: D364_01415.
(3) L-Glutamate 5-semialdehyde => (S)-1-Pyrroline-5-carboxylate. L-Glutamate 5-semialdehyde <=> (S)-1-Pyrroline-5-carboxylate + H2O (R03314). Non-enzymatic.
(4) (S)-1-Pyrroline-5-carboxylate => L-Proline. L-Proline + NADP+ <=> (S)-1-Pyrroline-5-carboxylate + NADPH + H+ (R01251, EC 1.5.1.2). Catalysed by pyrroline-5-carboxylate reductase: D364_01675.

[Arginine biosynthesis, ornithine => arginine (module M00844, complete in this genome)]
(1) Carbamoyl phosphate + L-Ornithine => L-Citrulline. Carbamoyl phosphate + L-Ornithine <=> Orthophosphate + L-Citrulline (R01398, EC 2.1.3.3). Catalysed by ornithine carbamoyltransferase: D364_23725.
(2) L-Citrulline + L-Aspartate => N-(L-Arginino)succinate. ATP + L-Citrulline + L-Aspartate <=> AMP + Diphosphate + N-(L-Arginino)succinate (R01954, EC 6.3.4.5). Catalysed by argininosuccinate synthase: D364_18380.
(3) N-(L-Arginino)succinate => L-Arginine + Fumarate. N-(L-Arginino)succinate <=> Fumarate + L-Arginine (R01086, EC 4.3.2.1). Catalysed by argininosuccinate lyase: D364_21650.

[Cysteine biosynthesis, serine => cysteine (module M00021, complete in this genome)]
(1) L-Serine => O-Acetyl-L-serine. L-Serine + Acetyl-CoA <=> O-Acetyl-L-serine + CoA (R00586, EC 2.3.1.30). Catalysed by serine O-acetyltransferase: cysE (D364_20200).
(2) O-Acetyl-L-serine + Hydrogen sulfide => L-Cysteine. O-Acetyl-L-serine + Hydrogen sulfide <=> L-Cysteine + Acetate (R00897, EC 2.5.1.47). Catalysed by cysteine synthase: D364_14065.

[Cysteine biosynthesis, homocysteine + serine => cysteine (module M00338, complete in this genome)]
(1) L-Serine + L-Homocysteine => L-Cystathionine. L-Serine + L-Homocysteine <=> L-Cystathionine + H2O (R01290, EC 4.2.1.22). Catalysed by cystathionine beta-synthase: D364_17555.
(2) L-Cystathionine => L-Cysteine. L-Cystathionine + H2O <=> L-Cysteine + Ammonia + 2-Oxobutanoate (R01001, EC 4.4.1.1). Catalysed by cystathionine gamma-lyase: D364_17560.

[Cysteine biosynthesis, methionine => cysteine (module M00609, partly present)]
(1) L-Methionine => S-Adenosyl-L-methionine. Orthophosphate + Diphosphate + S-Adenosyl-L-methionine <=> ATP + L-Methionine + H2O (R00177, EC 2.5.1.6). Catalysed by S-adenosylmethionine synthetase: D364_17380.
(2) S-Adenosyl-L-methionine => S-Adenosyl-L-homocysteine. Reaction R10404. No gene is listed for this step.
(3) S-Adenosyl-L-homocysteine => S-Ribosyl-L-homocysteine. S-Adenosyl-L-homocysteine + H2O <=> S-Ribosyl-L-homocysteine + Adenine (R00194, EC 3.2.2.9). Catalysed by adenosylhomocysteine nucleosidase: D364_00835.
(4) S-Ribosyl-L-homocysteine => L-Homocysteine. S-Ribosyl-L-homocysteine <=> (S)-4,5-Dihydroxypentane-2,3-dione + L-Homocysteine (R01291, EC 4.4.1.21). Catalysed by S-ribosylhomocysteine lyase: D364_15390.
(5) L-Homocysteine => L-Cystathionine. Reaction R10305. No gene is listed for this step.
(6) L-Cystathionine => L-Cysteine. Reaction R01001 (D364_17560), as in step 2 of module M00338.

[Isoleucine biosynthesis, pyruvate => 2-oxobutanoate (module M00535, partly present)]
(1) Pyruvate => (R)-2-Methylmalate. Reaction R07399. No gene is listed for this step.
(2) (R)-2-Methylmalate => 2-Methylmaleate. (R)-2-Methylmalate <=> 2-Methylmaleate + H2O (R03896, EC 4.2.1.35). Catalysed by 3-isopropylmalate/(R)-2-methylmalate dehydratase large subunit: D364_00340; 3-isopropylmalate/(R)-2-methylmalate dehydratase small subunit: leuD (D364_00335).
(3) 2-Methylmaleate => D-erythro-3-Methylmalate. 2-Methylmaleate + H2O <=> D-erythro-3-Methylmalate (R03898, EC 4.2.1.35). Catalysed by 3-isopropylmalate/(R)-2-methylmalate dehydratase large subunit: D364_00340; 3-isopropylmalate/(R)-2-methylmalate dehydratase small subunit: leuD.
(4) D-erythro-3-Methylmalate => 2-Oxobutanoate. 2-Oxobutanoate + CO2 + NADH + H+ <=> D-erythro-3-Methylmalate + NAD+ (R00994, EC 1.1.1.85). Catalysed by 3-isopropylmalate dehydrogenase: D364_00345.

[Formaldehyde assimilation, ribulose monophosphate pathway (module M00345, partly present)]
(1) D-Ribulose 5-phosphate + Formaldehyde <=> D-arabino-Hex-3-ulose 6-phosphate. Reaction R05338. No gene is listed for this step.
(2) D-arabino-Hex-3-ulose 6-phosphate <=> D-Fructose 6-phosphate. Reaction R05339. No gene is listed for this step.
(3) D-Fructose 6-phosphate <=> D-Fructose 1,6-bisphosphate. ATP + D-Fructose 6-phosphate <=> ADP + D-Fructose 1,6-bisphosphate (R00756, EC 2.7.1.11). Catalysed by 6-phosphofructokinase 1: D364_21520; 6-phosphofructokinase 2: D364_11185.
(4) D-Fructose 1,6-bisphosphate <=> D-Glyceraldehyde 3-phosphate. D-Fructose 1,6-bisphosphate <=> Glycerone phosphate + D-Glyceraldehyde 3-phosphate (R01068, EC 4.1.2.13). Catalysed by fructose-bisphosphate aldolase, class II: D364_01780, D364_17265; fructose-bisphosphate aldolase, class I: D364_12990.

[Further reactions]
N-Acetyl-L-citrulline => L-Citrulline. N-Acetyl-L-citrulline + H2O <=> Acetate + L-Citrulline (R09107, EC 3.5.1.16). Catalysed by acetylornithine deacetylase: D364_21635.
L-Threonine => 2-Oxobutanoate. L-Threonine <=> 2-Oxobutanoate + Ammonia (R00996, EC 4.3.1.19). Catalysed by threonine dehydratase: D364_11660, D364_21760.
L-Arginine => L-Ornithine + Urea. L-Arginine + H2O <=> L-Ornithine + Urea (R00551, EC 3.5.3.1). Catalysed by arginase: D364_05480.
O-Phospho-L-homoserine => L-Threonine. O-Phospho-L-homoserine + H2O <=> L-Threonine + Orthophosphate (R01466, EC 4.2.3.1). Catalysed by threonine synthase: D364_00015.
Prephenate => L-Arogenate. Oxaloacetate + L-Arogenate <=> L-Aspartate + Prephenate (R01731, EC 2.6.1.57). Catalysed by aromatic-amino-acid transaminase: D364_07050, D364_22615.
L-Arogenate => L-Phenylalanine. L-Arogenate <=> L-Phenylalanine + H2O + CO2 (R00691, EC 4.2.1.51, 4.2.1.91). Catalysed by cyclohexadienyl dehydratase: D364_15200; chorismate mutase / prephenate dehydratase: pheA.
D-Ribose 5-phosphate => 5-Phospho-alpha-D-ribose 1-diphosphate. ATP + D-Ribose 5-phosphate <=> AMP + 5-Phospho-alpha-D-ribose 1-diphosphate (R01049, EC 2.7.6.1). Catalysed by ribose-phosphate pyrophosphokinase: D364_11450.
L-Aspartate 4-semialdehyde => L-2,4-Diaminobutanoate. L-Glutamate + L-Aspartate 4-semialdehyde <=> 2-Oxoglutarate + L-2,4-Diaminobutanoate (R06977, EC 2.6.1.76). Catalysed by diaminobutyrate-2-oxoglutarate transaminase: D364_09245.
3-Methyl-2-oxobutanoic acid => alpha-Isopropylmalate. alpha-Isopropylmalate + CoA <=> Acetyl-CoA + 3-Methyl-2-oxobutanoic acid + H2O (R01213, EC 2.3.3.13). Catalysed by 2-isopropylmalate synthase: D364_00350, D364_15380.
alpha-Isopropylmalate => (2R,3S)-3-Isopropylmalate. (2R,3S)-3-Isopropylmalate <=> alpha-Isopropylmalate (R10170, EC 4.2.1.33). Catalysed by 3-isopropylmalate/(R)-2-methylmalate dehydratase large subunit: D364_00340; 3-isopropylmalate/(R)-2-methylmalate dehydratase small subunit: leuD.
(2R,3S)-3-Isopropylmalate => 4-Methyl-2-oxopentanoate. (2R,3S)-3-Isopropylmalate + NAD+ <=> 4-Methyl-2-oxopentanoate + CO2 + NADH + H+ (R10052, EC 1.1.1.85). Catalysed by 3-isopropylmalate dehydrogenase: D364_00345.
L-Aspartate <=> Oxaloacetate. L-Aspartate + 2-Oxoglutarate <=> Oxaloacetate + L-Glutamate (R00355, EC 2.6.1.1). Catalysed by aspartate aminotransferase: D364_05000.
L-Aspartate => L-Asparagine. ATP + L-Aspartate + Ammonia <=> AMP + Diphosphate + L-Asparagine (R00483, EC 6.3.1.1). Catalysed by aspartate--ammonia ligase: D364_21175.
L-Aspartate => L-Asparagine. ATP + L-Aspartate + L-Glutamine + H2O <=> AMP + Diphosphate + L-Asparagine + L-Glutamate (R00578, EC 6.3.5.4). Catalysed by asparagine synthase (glutamine-hydrolysing): asnB (D364_03640).
L-Glutamate => L-Glutamine. ATP + L-Glutamate + Ammonia <=> ADP + Orthophosphate + L-Glutamine (R00253, EC 6.3.1.2). Catalysed by glutamine synthetase: glnA (D364_21320).
L-Glutamine => L-Glutamate. 2 L-Glutamate + NADP+ <=> L-Glutamine + 2-Oxoglutarate + NADPH + H+ (R00114, EC 1.4.1.13). Catalysed by glutamate synthase (NADPH) large chain: gltB (D364_18600); glutamate synthase (NADPH) small chain: D364_18605.
L-Threonine <=> Glycine. L-Threonine <=> Glycine + Acetaldehyde (R00751, EC 4.1.2.48). Catalysed by threonine aldolase: D364_04740.
Glycine <=> L-Serine. 5,10-Methylenetetrahydrofolate + Glycine + H2O <=> Tetrahydrofolate + L-Serine (R00945, EC 2.1.2.1). Catalysed by glycine hydroxymethyltransferase: D364_14765.
L-Serine => Pyruvate. L-Serine <=> Pyruvate + Ammonia (R00220, EC 4.3.1.17, 4.3.1.19). Catalysed by L-serine dehydratase: D364_11840, D364_16005; threonine dehydratase: D364_11660, D364_21760.
(S)-1-Pyrroline-5-carboxylate => L-Proline. L-Proline + NAD+ <=> (S)-1-Pyrroline-5-carboxylate + NADH + H+ (R01248, EC 1.5.1.2). Catalysed by pyrroline-5-carboxylate reductase: D364_01675.
O-Phospho-L-serine => L-Cysteine. O-Phospho-L-serine + Hydrogen sulfide <=> L-Cysteine + Orthophosphate (R07274, EC 2.5.1.47). Catalysed by cysteine synthase: D364_14065.
O-Acetyl-L-serine => S-Sulfo-L-cysteine. O-Acetyl-L-serine + Thiosulfate <=> S-Sulfo-L-cysteine + Acetate (R03132, EC 2.5.1.144). Catalysed by S-sulfo-L-cysteine synthase (O-acetyl-L-serine-dependent): D364_14110.
L-Histidinol => L-Histidine. L-Histidinol + 2 NAD+ + H2O <=> L-Histidine + 2 NADH + 2 H+ (R01158, EC 1.1.1.23). Catalysed by histidinol dehydrogenase: hisD.
L-Leucine <=> 4-Methyl-2-oxopentanoate. L-Leucine + 2-Oxoglutarate <=> 4-Methyl-2-oxopentanoate + L-Glutamate (R01090, EC 2.6.1.42). Catalysed by branched-chain amino acid aminotransferase: D364_21750.

[Modules complete in this genome]
Valine/isoleucine biosynthesis, pyruvate => valine / 2-oxobutanoate => isoleucine (M00019)
Serine biosynthesis, glycerate-3P => serine (M00020)
Cysteine biosynthesis, serine => cysteine (M00021)
Shikimate pathway, phosphoenolpyruvate + erythrose-4P => chorismate (M00022)
Tryptophan biosynthesis, chorismate => tryptophan (M00023)
Phenylalanine biosynthesis, chorismate => phenylpyruvate => phenylalanine (M00024)
Tyrosine biosynthesis, chorismate => HPP => tyrosine (M00025)
Histidine biosynthesis, PRPP => histidine (M00026)
Ornithine biosynthesis, glutamate => ornithine (M00028)
Cysteine biosynthesis, homocysteine + serine => cysteine (M00338)
Citrate cycle, first carbon oxidation, oxaloacetate => 2-oxoglutarate (M00010)
Glycolysis, core module involving three-carbon compounds (M00002)
PRPP biosynthesis, ribose-5P => PRPP (M00005)
Pentose phosphate pathway, non-oxidative phase, fructose-6P => ribose-5P (M00007)
Proline biosynthesis, glutamate => proline (M00015)
Lysine biosynthesis, succinyl-DAP pathway, aspartate => lysine (M00016)
Methionine biosynthesis, aspartate => homoserine => methionine (M00017)
Threonine biosynthesis, aspartate => homoserine => threonine (M00018)
Isoleucine biosynthesis, threonine => 2-oxobutanoate => isoleucine (M00570)
Leucine biosynthesis, 2-oxoisovalerate => 2-oxoisocaproate (M00432)
Arginine biosynthesis, ornithine => arginine (M00844)
